Pantothenate and CoA biosynthesis in an organism or community that the file does not name
Subsystem of Model Exported from COBRA Toolbox (pauljensen/tigerpy), a genome-scale metabolic model of an organism or community that the file does not name. It holds 6 reactions and 7 genes.
The model file names no subsystems; reactions are grouped by the subsystem or pathway that their identifiers have in BiGG, VMH, KEGG or MetaCyc, so a group may be only a fragment of its pathway.

1. CoA:apo-[acyl-carrier-protein] pantetheinephosphotransferase, EC 2.7.8.7
   CoA + apo-ACP → H+ + Acyl-carrier protein + Adenosine 3-5-bisphosphate  (cytosol)
   Genes: SMU_1835 or SMU_1334

2. ATP:pantothenate 4-phosphotransferase, EC 2.7.1.33
   ATP + Pantothenate → H+ + ADP + 4-phosphopantothenate  (cytosol)
   Genes: SMU_1126

3. (R)-4-Phosphopantothenate:L-cysteine ligase, EC 6.3.2.5
   CTP + L-Cysteine + 4-phosphopantothenate → PPi + 2 H+ + CMP + (R)-4-Phosphopantothenoyl-L-cysteine  (cytosol)
   Genes: SMU_1074

4. N-[(R)-4-Phosphopantothenoyl]-L-cysteine carboxy-lyase, EC 4.1.1.36
   H+ + (R)-4-Phosphopantothenoyl-L-cysteine → CO2 + Phosphopantetheine  (cytosol)
   Genes: SMU_1075

5. ATP:pantetheine-4-phosphate adenylyltransferase, EC 2.7.7.3
   ATP + Phosphopantetheine → PPi + Dephospho-CoA  (cytosol)
   Genes: SMU_517

6. ATP:dephospho-CoA 3-phosphotransferase, EC 2.7.1.24
   ATP + Dephospho-CoA → H+ + ADP + CoA  (cytosol)
   Genes: SMU_1613c

Genes: SMU_1613c, SMU_517, SMU_1075, SMU_1835, SMU_1334, SMU_1126, SMU_1074